(S)-lactate fermentation to propanoate, acetate and hydrogen in an organism or community that the file does not name
Subsystem of output_pathwaytools_LF82 (PaulineGHG/aucomana), a genome-scale metabolic model of an organism or community that the file does not name. It holds 7 reactions and 20 genes.

1. acetate kinase
   ATP + acetate <=> ADP + acetyl phosphate  (cytosol)
   Genes: (LF82_0017) or (LF82_2233)

2. Phosphate acetyltransferase
   phosphate + acetyl-CoA <=> acetyl phosphate + CoA  (cytosol)
   Genes: LF82_1763

3. Formate hydrogenlyase
   H+ + formate => CO2 + H2  (cytosol)
   Genes: (LF82_1065) or (LF82_1069) or (LF82_1064) or (LF82_1068) or (LF82_1066) or (LF82_1067)

4. Fumarate hydratase class II
   (S)-malate <=> H2O + fumarate  (cytosol)
   Genes: (LF82_0777) or (LF82_0778) or (LF82_0776)

5. Fumarate reductase
   a menaquinol + fumarate <=> a menaquinone + succinate  (cytosol)
   Genes: (LF82_0735) or (LF82_0733) or (LF82_0734) or (LF82_0732)

6. Malate dehydrogenase
   (S)-malate + NAD+ <=> oxaloacetate + NADH + H+  (cytosol)
   Genes: LF82_1284

7. Formate acetyltransferase 2
   formate + acetyl-CoA <=> pyruvate + CoA  (cytosol)
   Genes: (LF82_2650) or (LF82_1622) or (LF82_1624)

Genes: LF82_0017, LF82_2233, LF82_1065, LF82_1069, LF82_1064, LF82_1068, LF82_1066, LF82_1067, LF82_0777, LF82_0778, LF82_0776, LF82_1284, LF82_1763, LF82_2650, LF82_1622, LF82_1624, LF82_0735, LF82_0733, LF82_0734, LF82_0732